One subsystem of SRR9275076.asm1 (Gibbons-Lab/2021_microbiome_course_data), a genome-scale metabolic model of an organism or community that the file does not name: 12 reactions and 14 genes.
The model file names no subsystems; reactions are grouped by the subsystem or pathway that their identifiers have in BiGG, VMH, KEGG or MetaCyc, so a group may be only a fragment of its pathway.

reaction | equation | compartment | EC | gene rule | PMID
FRD | FADH2 + Fumarate => FAD + Succinate | cytosol | 1.3.5.1 | k141_11_34 or (k141_11_34 and k141_11_35) | -
Succinyl-CoA synthetase (ADP-forming) | ATP + CoA + Succinate <=> ADP + Phosphate + Succinyl-CoA | cytosol | 6.2.1.5 | k141_22_158 and k141_22_159 | -
Fumarate reductase | Fumarate + Menaquinol 8 => Menaquinone 8 + Succinate | cytosol | - | k141_11_34 or (k141_11_34 and k141_11_35) | -
Fumarate reductase | 2-Demethylmenaquinol 8 + Fumarate => 2-Demethylmenaquinone 8 + Succinate | cytosol | 1.3.99.1 | k141_11_34 or (k141_11_34 and k141_11_35) | -
Malate dehydrogenase | L-Malate + NAD+ <=> H+ + NADH + Oxaloacetate | cytosol | 1.1.1.299, 1.1.1.37 | k141_27_147 or k141_39_5 | -
Citrate synthase | Acetyl-CoA + H2O + Oxaloacetate => Citrate + CoA + H+ | cytosol | 2.3.3.1, 2.3.3.16, 2.3.3.3 | k141_37_496 | -
Aconitate hydratase | Citrate <=> Isocitrate | cytosol | 4.2.1.3 | k141_27_82 or k141_37_214 or (k141_37_213 and k141_37_214) | -
Aconitase (half-reaction B, Isocitrate hydro-lyase) | Cis-Aconitate + H2O <=> Isocitrate | cytosol | 4.2.1.3 | k141_27_82 or k141_37_214 | -
Isocitrate dehydrogenase (NADP) | Isocitrate + NADP+ <=> 2-Oxoglutarate + CO2 + NADPH | cytosol | 1.1.1.42 | k141_22_126 or k141_4_23 | -
2-Oxogluterate dehydrogenase | 2-Oxoglutarate + CoA + NAD+ => CO2 + NADH + Succinyl-CoA | cytosol | 1.2.1.52, 1.2.4.2, 1.8.1.4, 2.3.1.61 | k141_25_220 | -
Aconitase (half-reaction A, Citrate hydro-lyase) | Citrate <=> Cis-Aconitate + H2O | cytosol | 4.2.1.3 | k141_27_82 or k141_37_214 | -
Succinate dehydrogenase | FADH2 + Fumarate => FAD + Succinate | cytosol | 1.3.5.1 | k141_11_34 or k141_4_28 or (k141_11_34 and k141_11_35) | -

Subsystem: Citric Acid Cycle